Path2Models BMID000000141517: Reactions with no subsystem (part 4 of 4)
Organism: Francisella tularensis subsp. novicida (strain U112)
580 reactions and 287 genes.

437. MNXR57388_i, EC 2.1.1.173
   H(+) + N2-methylguanine2445 in 23S rRNA + S-adenosyl-L-homocysteine <-> guanine2445 in 23S rRNA + S-adenosyl-L-methionine  (intracellular)
   Genes: MetaCyc_GC4M_797_MONOMER

438. MNXR64187_i, EC 6.2.1.5
   ADP + phosphate + succinyl-CoA <-> CoA + succinate(2-) + ATP  (intracellular)
   Genes: MetaCyc_GC4M_592_MONOMER or MetaCyc_GC4M_593_MONOMER

439. MNXR64196_i, EC 2.3.1.117
   H2O + (S)-2,3,4,5-tetrahydrodipicolinate(2-) + succinyl-CoA <-> CoA + L-2-succinylamino-6-oxoheptanedioate(3-)  (intracellular)
   Genes: MetaCyc_GC4M_1726_MONOMER

440. Itaconate:CoA ligase (GDP-forming) (MNXR55661_i), EC 6.2.1.4
   H(+) + CoA + itaconate(2-) + GTP <-> itaconyl-CoA(5-) + GDP(2-) + phosphate  (intracellular)
   Genes: MetaCyc_GC4M_592_MONOMER

441. MNXR55552_i, EC 2.7.6.5
   H(+) + guanosine 3',5'-bis(diphosphate) + AMP <-> ATP + GDP(2-)  (intracellular)
   Genes: MetaCyc_GC4M_1197_MONOMER or MetaCyc_GC4M_1517_MONOMER

442. MNXR63988_i, EC 1.17.4.-
   H2O + dGDP + an oxidized NrdH glutaredoxin-like protein <-> GDP(2-) + a reduced NrdH glutaredoxin-like protein  (intracellular)

443. MNXR63987_i, EC 1.17.4.-
   H2O + dADP + an oxidized NrdH glutaredoxin-like protein <-> ADP + a reduced NrdH glutaredoxin-like protein  (intracellular)

444. MNXR62119_i, EC 1.17.4.-
   CDP + an oxidized NrdH glutaredoxin-like protein <-> H2O + dCDP + a reduced NrdH glutaredoxin-like protein  (intracellular)

445. MNXR63986_i, EC 1.17.4.-
   UDP + a reduced NrdH glutaredoxin-like protein <-> H2O + dUDP + an oxidized NrdH glutaredoxin-like protein  (intracellular)

446. MNXR61606_i, EC 2.6.1.57
   2-oxoglutarate + aromatic amino acid <-> L-glutamate + an aromatic oxo-acid  (intracellular)
   Genes: MetaCyc_GC4M_1379_MONOMER

447. MNXR63159_i, EC 3.4.19.9
   H2O + 4-hydroxy-2-nonenal-glutathione conjugate <-> L-glutamate + 4-hydroxy-2-nonenal-[Cys-Gly] conjugate  (intracellular)

448. MNXR63160_i, EC 3.4.11.2
   H2O + 4-hydroxy-2-nonenal-[Cys-Gly] conjugate <-> glycine + 4-hydroxy-2-nonenal-[L-Cys] conjugate  (intracellular)

449. MNXR36124_i, EC 3.4.11.2
   S-alkyl-L-cysteine + glycine <-> a [Cys-Gly]-S-conjugate + H2O  (intracellular)
   Genes: MetaCyc_GC4M_1767_MONOMER

450. MNXR35949_i, EC 3.4.19.9
   H2O + a glutathione-toxin conjugate <-> a [Cys-Gly]-S-conjugate + L-glutamate  (intracellular)
   Genes: MetaCyc_GC4M_1158_MONOMER

451. MNXR37108_i, EC 6.3.2.17
   a tetrahydrofolate-glutamate + ATP + L-glutamate <-> a tetrahydrofolate-glutamate + ADP + phosphate  (intracellular)
   Genes: MetaCyc_GC4M_273_MONOMER

452. MNXR37935_i, EC 6.3.2.17
   a 5,10-methylene-tetrahydrofolate + ATP + L-glutamate <-> a 5,10-methylene-tetrahydrofolate + ADP + phosphate  (intracellular)

453. MNXR37110_i, EC 6.3.2.17
   ATP + an N10-formyl-tetrahydrofolate + L-glutamate <-> ADP + an N10-formyl-tetrahydrofolate + phosphate  (intracellular)

454. L-Lysine:2-oxoglutarate 6-aminotransferase (MNXR33709_i), EC 2.6.1.36
   2-oxoglutarate + L-lysinium(1+) <-> allysine zwitterion + L-glutamate  (intracellular)
   Genes: MetaCyc_GC4M_815_MONOMER

455. MNXR63891_i, EC 4.1.2.5
   2-amino-3-hydroxybutanoic acid <-> glycine + acetaldehyde  (intracellular)
   Genes: MetaCyc_GC4M_1258_MONOMER

456. MNXR1047_i, EC 1.11.1.6
   2 H2O + acetaldehyde <-> hydrogen peroxide + ethanol  (intracellular)
   Genes: MetaCyc_GC4M_632_MONOMER

457. fluoroacetaldehyde:L-threonine aldehydetransferase (MNXR8202_i), EC 2.2.1.8
   4-fluoro-L-threonine zwitterion + acetaldehyde <-> L-threonine zwitterion + fluoroacetaldehyde  (intracellular)

458. MNXR61474_i, EC 1.8.4.12
   thioredoxin + a protein-L-methionine-(R)-S-oxide <-> thioredoxin disulfide + H2O + L-methionine zwitterion  (intracellular)
   Genes: MetaCyc_GC4M_1771_MONOMER

459. 2'-Deoxyribonucleoside diphosphate:oxidized-thioredoxin 2'-oxidoreductase (MNXR7457_i), EC 1.17.4.1
   thioredoxin + ribonucleoside diphosphate <-> thioredoxin disulfide + H2O + 2'-deoxyribonucleoside diphosphate  (intracellular)
   Genes: MetaCyc_GC4M_982_MONOMER or MetaCyc_GC4M_980_MONOMER

460. MNXR64198_i
   thioredoxin <-> thioredoxin disulfide + 2 e(-)  (intracellular)

461. MNXR61518_i, EC 2.4.1.109
   a dolichyl β-D-mannosyl phosphate + protein polypeptide chain <-> a dolichyl phosphate + an O-D-mannosyl-protein  (intracellular)
   Genes: MetaCyc_GC4M_545_MONOMER

462. MNXR24137_i, EC 3.2.2.27
   uracil + an AP(apurinic or apyrimidinic) site created by glycosylic bond cleavage <-> a DNA with uracil  (intracellular)
   Genes: MetaCyc_GC4M_1485_MONOMER

463. MNXR21687_i, EC 2.4.2.1
   5'-deoxy-5'-fluoroadenosine + phosphate <-> 5-fluoro-5-deoxy-D-ribose-1-phosphate + adenine  (intracellular)
   Genes: MetaCyc_GC4M_668_MONOMER

464. MNXR21667_i, EC 2.4.2.1
   5'-chloro-5'-deoxyadenosine + phosphate <-> 5-chloro-5-deoxyribose 1-phosphate + adenine  (intracellular)
   Genes: MetaCyc_GC4M_668_MONOMER

465. RXN-14029
   a purine 2'-deoxyribonucleoside: + phosphate <-> purine nucleobase + 2-deoxy-alpha-D-ribose 1-phosphate(2-)  (intracellular)
   Genes: MetaCyc_GC4M_668_MONOMER

466. MNXR37237_i, EC 2.4.2.1
   purine ribonucleoside + phosphate <-> alpha-D-ribose 1-phosphate(2-) + purine nucleobase  (intracellular)
   Genes: MetaCyc_GC4M_668_MONOMER

467. 3-isopropylmalate dehydratase (MNXR6217_i), EC 4.2.1.33
   (2S)-2-isopropylmalate(2-) <-> (2R,3S)-3-isopropylmalate(2-)  (intracellular)
   Genes: FTN_0061 or FTN_0060 or MetaCyc_GC4M_60_MONOMER or MetaCyc_GC4M_61_MONOMER

468. MNXR20373_i, EC 2.7.1.6
   H(+) + alpha-D-galactose 1-phosphate(2-) + ADP <-> ATP + alpha-D-galactose  (intracellular)
   Genes: MetaCyc_GC4M_684_MONOMER

469. MNXR8754_i, EC 5.1.3.3, 5.1.3.-
   beta-D-galactose <-> alpha-D-galactose  (intracellular)
   Genes: MetaCyc_GC4M_1126_MONOMER or MetaCyc_GC4M_1696_MONOMER

470. glycinamide ribonucleotide transformylase (MNXR2552_i), EC 2.1.2.-
   H(+) + N(2)-formyl-N(1)-(5-phospho-D-ribosyl)glycinamide(2-) + ADP + phosphate <-> ATP + formate + N(1)-(5-phospho-D-ribosyl)glycinamide(1-)  (intracellular)
   Genes: MetaCyc_GC4M_420_MONOMER or MetaCyc_GC4M_1744_MONOMER

471. GTP 7,8-8,9-dihydrolase (MNXR2834_i), EC 3.5.4.16
   H2O + GTP <-> H(+) + formate + 7,8-dihydroneopterin 3'-triphosphate(4-)  (intracellular)
   Genes: MetaCyc_GC4M_829_MONOMER

472. Formyl-L-methionyl peptide amidohydrolase (MNXR7342_i), EC 3.5.1.88
   H2O + formyl-L-methionyl peptide <-> H(+) + formate + methionyl peptide  (intracellular)
   Genes: MetaCyc_GC4M_110_MONOMER or MetaCyc_GC4M_499_MONOMER

473. MNXR63492_i, EC 2.4.1.-
   myo-inositol + D-galactosylononitol <-> 1D-4-O-methyl-myo-inositol + galactinol  (intracellular)
   Genes: MetaCyc_GC4M_1428_MONOMER

474. MNXR61689_i, EC 3.2.1.14
   H2O + chitin <-> chitodextrin  (intracellular)
   Genes: MetaCyc_GC4M_1743_MONOMER

475. MNXR62644_i, EC 3.2.1.14
   H2O + chitodextrin <-> beta-D-GlcpNAc-(1->4)-beta-D-GlcpNAc-(1->4)-beta-D-GlcpNAc  (intracellular)
   Genes: MetaCyc_GC4M_1743_MONOMER

476. MNXR62643_i, EC 3.2.1.14
   H2O + chitodextrin <-> N,N'-diacetylchitobiose  (intracellular)
   Genes: MetaCyc_GC4M_1743_MONOMER

477. MNXR37580_i, EC 3.2.1.-
   H2O + chitin <-> N,N'-diacetylchitobiose  (intracellular)
   Genes: MetaCyc_GC4M_1743_MONOMER

478. MNXR63859_i, EC 3.1.11.5
   double-stranded DNA <-> a 5'-phosphooligonucleotide  (intracellular)
   Genes: MetaCyc_GC4M_1355_MONOMER or MetaCyc_GC4M_1358_MONOMER

479. MNXR61645_i, EC 3.1.21.1
   double-stranded DNA <-> a 5' phosphodinucleotide + a 5'-phosphooligonucleotide  (intracellular)
   Genes: MetaCyc_GC4M_1072_MONOMER

480. MNXR24206_i, EC 2.7.7.-
   an insertion sequence element IS30 <-> an insertion sequence IS30 with integrated transposon  (intracellular)
   Genes: MetaCyc_GC4M_286_MONOMER

481. MNXR20621_i, EC 1.11.1.7
   2 H2O + 2 a phenoxyl radical of a phenolic donor <-> a phenolic donor + hydrogen peroxide  (intracellular)
   Genes: MetaCyc_GC4M_632_MONOMER

482. MNXR21218_i, EC 1.11.2.-
   H2O + phenoxy radical VI <-> 2 H(+) + phenoxy radical VII + hydrogen peroxide  (intracellular)
   Genes: MetaCyc_GC4M_632_MONOMER

483. MNXR21219_i, EC 1.11.2.-
   H2O + phenoxy radical VI <-> phenoxy radical VIII + hydrogen peroxide  (intracellular)
   Genes: MetaCyc_GC4M_632_MONOMER

484. MNXR24139_i, EC 3.2.2.23
   an AP(apurinic or apyrimidinic) site created by glycosylic bond cleavage <-> a damaged DNA (purine or pyrimidine)  (intracellular)
   Genes: MetaCyc_GC4M_602_MONOMER

485. MNXR23441_i
   6 H(+) + 5-hydroxy-6-methylpyridine-3,4-dicarboxylate <-> 5-formyl-3-hydroxy-2-methylpyidine-4-carboxylate + H2O  (intracellular)

486. MNXR23442_i
   H(+) + 4-pyridoxate <-> 5-formyl-3-hydroxy-2-methylpyidine-4-carboxylate  (intracellular)

487. MNXR61873_i, EC 3.1.1.29
   H2O + N-substituted aminoacyl-tRNA <-> an N-substituted amino acid + polynucleotide  (intracellular)
   Genes: MetaCyc_GC4M_1002_MONOMER

488. MNXR63853_i
   polynucleotide <-> tRNA containing 5,6-dihydrouridine  (intracellular)
   Genes: MetaCyc_GC4M_597_MONOMER or MetaCyc_GC4M_986_MONOMER

489. MNXR62606_i, EC 3.1.1.29
   H2O + Asn-tRNA(Asn) <-> 2 H(+) + L-asparagine zwitterion + tRNA(Asn)  (intracellular)
   Genes: MetaCyc_GC4M_1002_MONOMER

490. MNXR63884_i, EC 3.2.1.33
   H2O + limit dextrin <-> alpha-maltotetraose + a debranched limit dextrin  (intracellular)

491. MNXR19762_i, EC 3.2.1.33
   beta-D-glucose + a debranched limit dextrin <-> a limit dextrin with short branches + H2O  (intracellular)

492. MNXR63669_i, EC 2.4.1.25
   limit dextrin <-> a limit dextrin with short branches  (intracellular)
   Genes: MetaCyc_GC4M_517_MONOMER

493. MNXR37839_i, EC 2.4.1.1
   alpha-D-glucose 1-phosphate(2-) <-> a debranched limit dextrin + phosphate  (intracellular)
   Genes: MetaCyc_GC4M_516_MONOMER

494. MNXR39730_i, EC 2.4.1.25
   beta-D-glucose + alpha-maltotetraose <-> alpha-maltotriose + beta-maltose  (intracellular)
   Genes: MetaCyc_GC4M_517_MONOMER

495. MNXR39720_i, EC 3.2.1.20
   H2O + alpha-maltotriose <-> beta-maltose + alpha-D-glucose  (intracellular)
   Genes: MetaCyc_GC4M_910_MONOMER

496. MNXR62566_i, EC 2.4.1.25
   linear maltodextrin + alpha-D-glucose <-> linear maltodextrin + beta-maltose  (intracellular)
   Genes: MetaCyc_GC4M_517_MONOMER

497. 1,4-alpha-D-Glucan:orthophosphate alpha-D-glucosyltransferase (MNXR59286_i), EC 2.4.1.1
   linear maltodextrin + phosphate <-> linear maltodextrin + alpha-D-glucose 1-phosphate(2-)  (intracellular)
   Genes: MetaCyc_GC4M_516_MONOMER

498. MNXR37313_i
   beta-D-glucose 1-phosphate(2-) <-> alpha-D-glucose 1-phosphate(2-)  (intracellular)

499. MNXR63885_i, EC 2.4.1.1
   phosphate + alpha-D-glucose <-> alpha-D-glucose 1-phosphate(2-) + alpha-D-glucose  (intracellular)
   Genes: MetaCyc_GC4M_516_MONOMER

500. MNXR13851_i, EC 3.2.1.28
   beta-D-glucose + alpha-D-glucose <-> alpha,alpha-trehalose + H2O  (intracellular)
   Genes: MetaCyc_GC4M_1327_MONOMER

501. MNXR61972_i, EC 2.4.1.21
   ADP + alpha-D-glucose <-> ADP-D-glucose + alpha-D-glucose  (intracellular)
   Genes: MetaCyc_GC4M_515_MONOMER

502. MNXR63373_i, EC 2.4.1.18
   alpha-D-glucose <-> starch  (intracellular)
   Genes: MetaCyc_GC4M_512_MONOMER

503. MNXR61970_i, EC 2.4.1.18
   alpha-D-glucose <-> glycogen  (intracellular)
   Genes: MetaCyc_GC4M_512_MONOMER

504. MNXR22897_i, EC 2.4.1.18
   glycogen <-> a glucosylated glycogenin  (intracellular)
   Genes: MetaCyc_GC4M_512_MONOMER

505. MNXR37145_i, EC 2.4.1.1
   alpha-maltotetraose + alpha-D-glucose 1-phosphate(2-) <-> glycogen + phosphate  (intracellular)
   Genes: MetaCyc_GC4M_516_MONOMER

506. MNXR61973_i, EC 2.4.1.1
   limit dextrin + alpha-D-glucose 1-phosphate(2-) <-> glycogen + phosphate  (intracellular)
   Genes: MetaCyc_GC4M_516_MONOMER

507. MNXR14493_i, EC 3.2.1.107, 3.2.1.20, 3.2.1.22, 3.2.1.48, 3.2.1.84
   H2O + alpha-maltose <-> 2 alpha-D-glucose  (intracellular)
   Genes: MetaCyc_GC4M_910_MONOMER

508. MNXR62020_i, EC 3.2.1.20
   H2O + alpha-D-glucose <-> alpha-D-glucose + alpha-D-glucose  (intracellular)
   Genes: MetaCyc_GC4M_910_MONOMER

509. MNXR22483_i, EC 2.4.1.25
   a long-linear glucan + alpha-D-glucose <-> a short glucan  (intracellular)
   Genes: MetaCyc_GC4M_517_MONOMER

510. MNXR37560_i, EC 2.4.1.1
   a linear malto-oligosaccharide + phosphate <-> a linear malto-oligosaccharide + alpha-D-glucose 1-phosphate(2-)  (intracellular)
   Genes: MetaCyc_GC4M_516_MONOMER

511. MNXR39737_i, EC 2.4.1.1
   alpha-maltotriose + alpha-D-glucose 1-phosphate(2-) <-> alpha-maltotetraose + phosphate  (intracellular)
   Genes: MetaCyc_GC4M_516_MONOMER

512. MNXR37629_i, EC 2.4.1.1
   a long-linear glucan + phosphate <-> a long-linear glucan + alpha-D-glucose 1-phosphate(2-)  (intracellular)
   Genes: MetaCyc_GC4M_516_MONOMER

513. MNXR22479_i, EC 3.2.1.41
   a large-branched glucan + H2O <-> a long-linear glucan  (intracellular)
   Genes: MetaCyc_GC4M_511_MONOMER

514. MNXR39733_i
   beta-D-glucose + alpha-maltoheptaose <-> alpha-maltohexaose + beta-maltose  (intracellular)
   Genes: MetaCyc_GC4M_517_MONOMER

515. MNXR62592_i, EC 2.4.1.25
   alpha-maltotriose + glucan <-> D-glucopyranose + glucan  (intracellular)
   Genes: MetaCyc_GC4M_517_MONOMER

516. MNXR59098_i, EC 3.2.1.135, 3.2.1.41, 3.2.1.54
   H2O + pullulans <-> alpha-maltotriose  (intracellular)
   Genes: MetaCyc_GC4M_511_MONOMER

517. MNXR22021_i, EC 3.1.1.1
   H2O + salicyl-6-hydroxy-2-cyclohexene-on-oyl <-> H(+) + salicyl alcohol + 6-hydroxy-2-cyclohexen-one-carboxylate  (intracellular)
   Genes: MetaCyc_GC4M_134_MONOMER

518. MNXR22022_i, EC 3.1.1.1
   H2O + benzyl-6-hydroxy-2-cyclohexene-on-oyl <-> H(+) + benzyl alcohol + 6-hydroxy-2-cyclohexen-one-carboxylate  (intracellular)
   Genes: MetaCyc_GC4M_134_MONOMER

519. MNXR21182_i
   4 H2O + 2 a peptidoglycan dimer (mycobacteria) <-> H(+) + a peptidoglycan with D,D cross-links (mycobacteria) + 4 D-alanine zwitterion + ω, mono-trans,octa-cis-decaprenyl diphosphate  (intracellular)

520. MNXR21372_i, EC 2.4.1.-
   H(+) + ω, mono-trans,octa-cis-decaprenyl diphosphate + a peptidoglycan dimer (mycobacteria) <-> 2 N-acetylglucosamine--N-acetylmuramyl-(pentapeptide) pyrophosphoryl-decaprenol  (intracellular)

521. MNXR62270_i, EC 2.4.1.227
   H(+) + N-acetylglucosamine--N-acetylmuramyl-(pentapeptide) pyrophosphoryl-decaprenol + UDP <-> N-acetylmuramoyl-pentapeptide-diphospho-decaprenol + UDP-N-acetyl-alpha-D-glucosamine(2-)  (intracellular)
   Genes: MetaCyc_GC4M_1194_MONOMER

522. MNXR62269_i, EC 2.7.8.-
   UDP-N-acetylmuramoyl-L-alanyl-D-glutamyl-6-carboxy-L-lysyl-D-alanyl-D-alanine + trans,octacis-decaprenyl phosphate <-> N-acetylmuramoyl-pentapeptide-diphospho-decaprenol + UMP(2-)  (intracellular)
   Genes: MetaCyc_GC4M_540_MONOMER

523. MNXR37391_i, EC 2.7.8.13
   ditrans,octacis-undecaprenyl phosphate + UDP-N-acetylmuramoyl-L-alanyl-γ-D-glutamyl-L-lysyl-D-alanine <-> N-acetylmuramoyl-L-alanyl-γ-D-glutamyl-L-lysyl- D-alanyl-diphosphoundecaprenol + UMP(2-)  (intracellular)
   Genes: MetaCyc_GC4M_540_MONOMER

524. MNXR62354_i, EC 2.4.1.227
   H(+) + N-acetylmuramoyl-L-alanyl-D-glutamyl-L-lysyl-D-alanine-diphosphoundecaprenyl-N-acetylglucosamine + UDP <-> N-acetylmuramoyl-L-alanyl-γ-D-glutamyl-L-lysyl- D-alanyl-diphosphoundecaprenol + UDP-N-acetyl-alpha-D-glucosamine(2-)  (intracellular)
   Genes: MetaCyc_GC4M_1194_MONOMER

525. MNXR36198_i, EC 2.7.8.13
   UDP-N-acetylmuramoyl-L-alanyl-gamma-D-glutamyl-L-lysyl-D-alanyl-D-alanine(3-) + ditrans,octacis-undecaprenyl phosphate <-> undecaprenyldiphosphonato-N-acetylmuramoyl-L-alanyl-D-gamma-glutamyl-L-lysyl-D-alanyl-D-alanine + UMP(2-)  (intracellular)
   Genes: MetaCyc_GC4M_540_MONOMER

526. MNXR21181_i
   4 H2O + 2 a peptidoglycan dimer (mycobacteria) <-> H(+) + a peptidoglycan with L,D cross-links (mycobacteria) + 4 D-alanine zwitterion + ω, mono-trans,octa-cis-decaprenyl diphosphate  (intracellular)

527. UDP-N-acetylmuramoyl-L-alanyl-D-glutamyl-6-carboxy-L-lysyl-D-alanyl-D-alanine carboxypeptidase (MNXR60968_i), EC 3.4.17.8
   D-alanine zwitterion + UDP-N-acetylmuramoyl-L-alanyl-D-glutamyl-meso-2,6-diaminoheptanedioate-D-alanine(4-) <-> UDP-N-acetylmuramoyl-L-alanyl-D-glutamyl-6-carboxy-L-lysyl-D-alanyl-D-alanine + H2O  (intracellular)
   Genes: MetaCyc_GC4M_906_MONOMER or MetaCyc_GC4M_966_MONOMER

528. MNXR62278_i, EC 3.4.16.4
   H(+) + a peptidoglycan with D,D cross-link (S. aureus) + 4 D-alanine zwitterion + Undecaprenyl diphosphate <-> 2 a peptidoglycan dimer (S. aureus) + 3 H2O  (intracellular)
   Genes: MetaCyc_GC4M_634_MONOMER or MetaCyc_GC4M_906_MONOMER or MetaCyc_GC4M_916_MONOMER or MetaCyc_GC4M_966_MONOMER

529. MNXR62348_i, EC 3.4.16.4
   a peptidoglycan dimer (meso-diaminopimelate containing) + 2 H2O <-> a peptidoglycan with D,D cross-links (meso-diaminopimelate containing) + 2 D-alanine zwitterion + Undecaprenyl diphosphate  (intracellular)
   Genes: MetaCyc_GC4M_634_MONOMER or MetaCyc_GC4M_906_MONOMER or MetaCyc_GC4M_916_MONOMER or MetaCyc_GC4M_966_MONOMER

530. MNXR62358_i, EC 3.4.16.4
   H(+) + a peptidoglycan with D,D cross-link (E. faecium) + 4 D-alanine zwitterion + Undecaprenyl diphosphate <-> 2 a peptidoglycan dimer (E. faeciums) + 3 H2O  (intracellular)
   Genes: MetaCyc_GC4M_634_MONOMER or MetaCyc_GC4M_906_MONOMER or MetaCyc_GC4M_916_MONOMER or MetaCyc_GC4M_966_MONOMER

531. MNXR19851_i, EC 3.4.16.4
   D-alanine zwitterion + a N-acetylglucosamine--N-acetylmuramyl-(tetrapeptide) pyrophosphoryl-undecaprenol <-> a lipid II + H2O  (intracellular)
   Genes: MetaCyc_GC4M_634_MONOMER or MetaCyc_GC4M_906_MONOMER or MetaCyc_GC4M_916_MONOMER or MetaCyc_GC4M_966_MONOMER

532. MNXR35070_i, EC 3.4.17.14
   D-alanine zwitterion + UDP-N-acetylmuramoyl-L-alanyl-γ-D-glutamyl-L-lysyl-D-alanine <-> UDP-N-acetylmuramoyl-L-alanyl-gamma-D-glutamyl-L-lysyl-D-alanyl-D-alanine(3-) + H2O  (intracellular)
   Genes: MetaCyc_GC4M_906_MONOMER or MetaCyc_GC4M_966_MONOMER

533. MNXR61525_i, EC 2.4.1.129
   undecaprenyldiphosphonato-N-acetyl-(N-acetylglucosaminyl)muramoyl-L-alanyl-gamma-D-glutamyl-L-lysyl-D-alanyl-D-alanine + peptidoglycan <-> peptidoglycan + Undecaprenyl diphosphate  (intracellular)

534. MNXR63920_i, EC 2.4.1.129
   H(+) + a peptidoglycan dimer (meso-diaminopimelate containing) + Undecaprenyl diphosphate <-> 2 N-acetylmuramoyl-L-alanyl-D-glutamyl-meso-2,6-diaminopimelyl-D-alanyl-D-alanine-diphosphoundecaprenyl-N-acetylglucosamine  (intracellular)
   Genes: MetaCyc_GC4M_606_MONOMER

535. MNXR48354_i, EC 5.4.99.12
   a tRNA pseudouridine38-40 <-> a tRNA uridine38-40  (intracellular)
   Genes: MetaCyc_GC4M_1461_MONOMER or MetaCyc_GC4M_898_MONOMER

536. MNXR19655_i, EC 3.1.22.4
   DNA combined with exogenous DNA to form a recombinational junction <-> resolution of recombinational junction formation of two intact strands  (intracellular)
   Genes: MetaCyc_GC4M_1026_MONOMER or MetaCyc_GC4M_890_MONOMER

537. ATP:1,6-anhydro-N-acetylmuramate 6-phosphotransferase (MNXR726_i), EC 2.7.1.170
   H2O + 1,6-anhydro-N-acetyl-beta-muramate + ATP <-> H(+) + N-acetyl-beta-muramate 6-phosphate + ADP  (intracellular)
   Genes: MetaCyc_GC4M_1325_MONOMER

538. MNXR24194_i, EC 5.99.1.-
   a DNA segment <-> a DNA segment in reverse orientation  (intracellular)
   Genes: MetaCyc_GC4M_122_MONOMER

539. D-glycero-beta-D-manno-heptose-7-phosphate aldose-ketose-isomerase (MNXR19002_i), EC 5.3.1.28
   sedoheptulose 7-phosphate(2-) <-> D-glycero-D-manno-heptose 7-phosphate  (intracellular)
   Genes: MetaCyc_GC4M_104_MONOMER

540. MNXR9193_i, EC 5.4.99.28
   a tRNA pseudouridine32 <-> a tRNA uridine32  (intracellular)
   Genes: MetaCyc_GC4M_1263_MONOMER

541. MNXR9197_i, EC 5.4.99.20
   a 23S rRNA pseudouridine2457 <-> a 23S rRNA uridine2457  (intracellular)
   Genes: MetaCyc_GC4M_1263_MONOMER

542. MNXR9199_i, EC 5.4.99.22
   a pseudouridine2605 in 23S rRNA <-> a 23S rRNA uridine2605  (intracellular)
   Genes: MetaCyc_GC4M_1263_MONOMER

543. MNXR9198_i, EC 5.4.99.21
   a 23S rRNA pseudouridine2604 <-> a uridine2604 in 23S rRNA  (intracellular)
   Genes: MetaCyc_GC4M_1263_MONOMER

544. MNXR21744_i, EC 5.4.99.23
   a 23S rRNA pseudouridine1911/1915/1917 <-> a 23S rRNA uridine1911/1915/1917  (intracellular)
   Genes: MetaCyc_GC4M_1263_MONOMER

545. MNXR20334_i
   CoA + an apo aryl-carrier protein + APO-ENTB <-> ENTB-CPLX + a holo aryl-carrier protein + adenosine 3',5'-bisphosphate  (intracellular)
   Genes: MetaCyc_GC4M_1701_MONOMER

546. MNXR21150_i
   CoA + VC0771-MONOMER <-> CPLX-7944 + adenosine 3',5'-bisphosphate  (intracellular)
   Genes: MetaCyc_GC4M_1701_MONOMER

547. MNXR2316_i, EC 6.3.3.2
   (6R)-5,10-methenyltetrahydrofolate + ADP + phosphate <-> (6S)-5-formyltetrahydrofolate(2-) + ATP  (intracellular)
   Genes: MetaCyc_GC4M_1238_MONOMER

548. MNXR20792_i
   (S)-4,5-dihydroxypentane-2,3-dione <-> (2S,4S)-2-methyl-2,4-dihydroxydihydrofuran-3-one  (intracellular)

549. MNXR20794_i
   H2O + (2S,4S)-2-methyl-2,4-dihydroxydihydrofuran-3-one <-> (2S,4S)-2-methyl-2,3,3,4-tetrahydroxytetrahydrofuran  (intracellular)

550. MNXR24096_i, EC 1.14.13.105
   H(+) + 3-isopropenyl-6-oxoheptanoate <-> 7-hydroxy-4-isopropenyl-7-methyloxepan-2-one  (intracellular)

551. MNXR62124_i
   (S)-4,5-dihydroxypentane-2,3-dione <-> (2R,4S)-2-methyl-2,4-dihydroxydihydrofuran-3-one  (intracellular)

552. MNXR62125_i
   H2O + (2R,4S)-2-methyl-2,4-dihydroxydihydrofuran-3-one <-> (2R,4S)-2-methyltetrahydrofuran-2,3,3,4-tetrol  (intracellular)

553. MNXR63184_i
   2-acylglycerol <-> a monoacylglycerol  (intracellular)

554. MNXR21031_i
   (5-hydroxyindol-3-yl)acetaldehyde + L-cysteine zwitterion <-> 5-hydroxyindole thiazolidine carboxylate + H2O  (intracellular)

555. MNXR21745_i, EC 5.4.99.24
   a 23S rRNA pseudouridine955/2504/2580 <-> a 23S rRNA uridine955/2504/2580  (intracellular)
   Genes: MetaCyc_GC4M_1263_MONOMER or MetaCyc_GC4M_1654_MONOMER

556. MNXR61929_i, EC 4.1.99.3
   cyclobutadipyrimidine <-> DNA-Adjacent-Pyrimidines  (intracellular)
   Genes: MetaCyc_GC4M_361_MONOMER or MetaCyc_GC4M_1120_MONOMER

557. MNXR20028_i, EC 4.2.99.18
   a 3'-terminal unsaturated sugar + a 5'-phosphopolynucleotide <-> a DNA containing abasic site  (intracellular)
   Genes: MetaCyc_GC4M_1034_MONOMER

558. MNXR20037_i, EC 5.3.3.14
   a cis-Δ3-decenoyl-[acp] <-> a trans-Δ2-decenoyl-[acp]  (intracellular)

559. MNXR63871_i
   ADP + single-stranded DNA + phosphate <-> a supercoiled duplex DNA + ATP  (intracellular)
   Genes: MetaCyc_GC4M_335_MONOMER or MetaCyc_GC4M_947_MONOMER

560. MNXR9196_i, EC 5.4.99.19
   a 16S rRNA pseudouridine516 <-> a 16S rRNA uridine516  (intracellular)
   Genes: MetaCyc_GC4M_944_MONOMER

561. MNXR24228_i, EC 3.5.1.28
   GlcNAc-1,6-anhMurNAc-L-Ala-γ-D-Glu-DAP-D-Ala + H2O <-> N-acetyl-β-D-glucosamine(anhydrous)-N-acetylmuramate + L-alanyl-gamma-D-glutamyl-meso-diaminopimelate-D-alanine  (intracellular)
   Genes: MetaCyc_GC4M_1550_MONOMER

562. MNXR62778_i
   H(+) + H2O + N-methylmyosmine <-> H(+) + pseudooxynicotine  (intracellular)

563. MNXR49336_i, EC 5.2.1.8
   peptidylproline (ω = 180) <-> peptidylproline (ω = 0)  (intracellular)
   Genes: MetaCyc_GC4M_347_MONOMER or MetaCyc_GC4M_558_MONOMER or MetaCyc_GC4M_920_MONOMER

564. MNXR63873_i, EC 2.7.7.-
   single-stranded DNA <-> a short RNA Segment  (intracellular)
   Genes: MetaCyc_GC4M_913_MONOMER

565. MNXR61838_i, EC 5.99.1.3
   ATP + double-stranded DNA <-> a negatively supercoiled DNA + ADP + phosphate  (intracellular)
   Genes: MetaCyc_GC4M_599_MONOMER or MetaCyc_GC4M_1483_MONOMER

566. MNXR20040_i, EC 5.99.1.2
   a negatively supercoiled DNA <-> a relaxed DNA  (intracellular)
   Genes: MetaCyc_GC4M_491_MONOMER or MetaCyc_GC4M_1549_MONOMER or MetaCyc_GC4M_431_MONOMER

567. MNXR62226_i, EC 4.1.2.25
   glycolaldehyde + 2-amino-6-(hydroxymethyl)-7,8-dihydropteridin-4-ol <-> 7,8-dihydromonapterin  (intracellular)
   Genes: MetaCyc_GC4M_819_MONOMER

568. MNXR56026_i, EC 6.3.2.-
   H(+) + UDP-N-acetylmuramoyl-L-alanyl-D-gamma-glutamyl-meso-2,6-diaminoheptanedioate(4-) + ADP + phosphate <-> ATP + UDP-N-acetyl-alpha-D-muramate + L-Ala-D-Glu-meso-A2pm  (intracellular)
   Genes: MetaCyc_GC4M_529_MONOMER

569. MNXR49556_i
   an epoxyqueuosine34 in tRNA <-> queuosine at position 34 of a tRNA  (intracellular)
   Genes: MetaCyc_GC4M_772_MONOMER

570. MNXR20567_i, EC 2.7.1.59
   H(+) + N-acetyl-D-glucosamine 6-phosphate + ADP <-> N-acetyl-beta-D-glucosamine + ATP  (intracellular)
   Genes: MetaCyc_GC4M_617_MONOMER

571. MNXR20038_i, EC 5.3.4.1
   a protein with correct disulfide bonds <-> a protein with incorrect disulfide bonds  (intracellular)
   Genes: MetaCyc_GC4M_596_MONOMER or MetaCyc_GC4M_770_MONOMER

572. MNXR24324_i, EC 3.1.13.1
   AMP + RNase II substrate with no poly-A tail <-> RNase II poly-A substrate mRNA  (intracellular)
   Genes: MetaCyc_GC4M_133_MONOMER or MetaCyc_GC4M_1781_MONOMER

573. MNXR56429_i, EC 3.1.3.3
   H(+) + serine zwitterion + phosphate <-> H(+) + O-phosphonatooxyserine(2-) + H2O  (intracellular)
   Genes: MetaCyc_GC4M_741_MONOMER

574. MNXR24217_i, EC 3.2.1.-
   a peptidoglycan polymer <-> a peptidoglycan polymer with GlcNAc end + a peptidoglycan polymer with 1,6-anhydromuropeptide end  (intracellular)
   Genes: MetaCyc_GC4M_495_MONOMER

575. BIOMASS_REACTION
   glycine + L-tyrosine zwitterion + L-aspartate(1-) + L-lysinium(1+) + L-threonine zwitterion + L-isoleucine zwitterion + L-leucine zwitterion + L-valine zwitterion + L-argininium(1+) + L-asparagine zwitterion + glutamate(1-) + L-glutamine zwitterion + L-proline + L-histidine zwitterion + L-alanine zwitterion + L-serine + L-cysteine zwitterion + L-methionine zwitterion + L-phenylalanine + L-tryptophan zwitterion + AMP + GMP(3-) + CMP + UMP(2-) + dAMP + dGMP(2-) + dCMP(2-) + dTMP + glycogen + ATP -> ADP + phosphate + biomass  (biomass)

576. MNXR19827_i, EC 3.4.11.-, 3.4.11.2, 3.4.21.-
   polypeptide <-> 2 polypeptide  (intracellular)
   Genes: MetaCyc_GC4M_1767_MONOMER

577. MNXR20341_i, EC 3.6.1.11
   H2O + long chain polyphosphate <-> long chain polyphosphate + phosphate  (intracellular)
   Genes: MetaCyc_GC4M_1413_MONOMER

578. MNXR63593_i, EC 1.11.1.7
   hydrogen peroxide + 2 Betanidin <-> betanidin quinone + 2 H2O + Betanidin  (intracellular)
   Genes: MetaCyc_GC4M_632_MONOMER

579. MNXR19759_i, EC 3.2.1.26
   beta-D-fructofuranose + beta-D-glucose 6-phosphate(2-) <-> sucrose 6(F)-phosphate(2-) + H2O  (intracellular)
   Genes: MetaCyc_GC4M_58_MONOMER

580. MNXR63848_i, EC 3.2.1.26
   H2O + beta-D-fructofuranoside <-> beta-D-fructofuranose + beta-D-fructofuranoside  (intracellular)
   Genes: MetaCyc_GC4M_58_MONOMER